One subsystem of bin11_IDBA_re-assembly_contigs.fa_assembly.RAST.mdl (vicru93/Community-scale-metabolic-modelling-in-AD), a genome-scale metabolic model of an organism or community that the file does not name: 16 reactions and 33 genes.
The model file names no subsystems; reactions are grouped by the subsystem or pathway that their identifiers have in BiGG, VMH, KEGG or MetaCyc, so a group may be only a fragment of its pathway.

- ATP + L-Aspartate ⇌ ADP + 4-Phospho-L-aspartate in the cytosol. ATP:L-aspartate 4-phosphotransferase (EC 2.7.2.4), encoded by bin11_IDBA_re-assembly_contigs.fa_assembly.RAST.CDS.1198_mRNA and bin11_IDBA_re-assembly_contigs.fa_assembly.RAST.CDS.1198.
- NADPH + H+ + 4-Phospho-L-aspartate → NADP + Phosphate + L-Aspartate4-semialdehyde in the cytosol. L-Aspartate-4-semialdehyde:NADP+ oxidoreductase (phosphorylating) (EC 1.2.1.11), encoded by bin11_IDBA_re-assembly_contigs.fa_assembly.RAST.CDS.713 and bin11_IDBA_re-assembly_contigs.fa_assembly.RAST.CDS.713_mRNA.
- NAD + L-Homoserine ⇌ NADH + H+ + L-Aspartate4-semialdehyde in the cytosol. L-Homoserine:NAD+ oxidoreductase (EC 1.1.1.3), encoded by bin11_IDBA_re-assembly_contigs.fa_assembly.RAST.CDS.2896_mRNA and bin11_IDBA_re-assembly_contigs.fa_assembly.RAST.CDS.2896.
- NADP + L-Homoserine ⇌ NADPH + H+ + L-Aspartate4-semialdehyde in the cytosol. L-Homoserine:NADP+ oxidoreductase (EC 1.1.1.3), encoded by bin11_IDBA_re-assembly_contigs.fa_assembly.RAST.CDS.2896_mRNA and bin11_IDBA_re-assembly_contigs.fa_assembly.RAST.CDS.2896.
- L-Glutamate + L-Aspartate4-semialdehyde ⇌ 2-Oxoglutarate + L-2,4-Diaminobutyrate in the cytosol. L-2,4-diaminobutyrate:2-oxoglutarate 4-aminotransferase (EC 2.6.1.-, 2.6.1.76), encoded by bin11_IDBA_re-assembly_contigs.fa_assembly.RAST.CDS.723_mRNA and bin11_IDBA_re-assembly_contigs.fa_assembly.RAST.CDS.723.
- Acetyl-CoA + L-2,4-Diaminobutyrate → CoA + H+ + N-gamma-Acetyldiaminobutyrate in the cytosol. L-2,4-diaminobutyrate acetyltransferase (EC 2.3.1.178), encoded by bin11_IDBA_re-assembly_contigs.fa_assembly.RAST.CDS.722 and bin11_IDBA_re-assembly_contigs.fa_assembly.RAST.CDS.722_mRNA.
- N-gamma-Acetyldiaminobutyrate ⇌ H2O + Ectoine in the cytosol. Ectoine hydro-lyase (EC 4.2.1.108), encoded by bin11_IDBA_re-assembly_contigs.fa_assembly.RAST.CDS.724_mRNA and bin11_IDBA_re-assembly_contigs.fa_assembly.RAST.CDS.724.
- H2O + phosphoserine → Phosphate + L-Serine in the cytosol. O-phospho-L-serine phosphohydrolase (EC 3.1.3.3), encoded by bin11_IDBA_re-assembly_contigs.fa_assembly.RAST.CDS.2338_mRNA and bin11_IDBA_re-assembly_contigs.fa_assembly.RAST.CDS.3089_mRNA and bin11_IDBA_re-assembly_contigs.fa_assembly.RAST.CDS.1538 and bin11_IDBA_re-assembly_contigs.fa_assembly.RAST.CDS.1538_mRNA and bin11_IDBA_re-assembly_contigs.fa_assembly.RAST.CDS.3089 and bin11_IDBA_re-assembly_contigs.fa_assembly.RAST.CDS.2338.
- L-Serine → NH3 + Pyruvate in the cytosol. L-serine ammonia-lyase (EC 4.3.1.19, 4.3.1.17), encoded by bin11_IDBA_re-assembly_contigs.fa_assembly.RAST.CDS.484.
- H2O + Glycine + 5-10-Methylenetetrahydrofolate ⇌ L-Serine + Tetrahydrofolate in the cytosol. 5,10-Methylenetetrahydrofolate:glycine hydroxymethyltransferase (EC 2.1.2.1), encoded by bin11_IDBA_re-assembly_contigs.fa_assembly.RAST.CDS.3328 and bin11_IDBA_re-assembly_contigs.fa_assembly.RAST.CDS.2672 and bin11_IDBA_re-assembly_contigs.fa_assembly.RAST.CDS.2672_mRNA and bin11_IDBA_re-assembly_contigs.fa_assembly.RAST.CDS.3328_mRNA.
- Glyoxalate + L-Serine ⇌ Glycine + Hydroxypyruvate in the cytosol. L-Serine:glyoxylate aminotransferase (EC 2.6.1.45), encoded by bin11_IDBA_re-assembly_contigs.fa_assembly.RAST.CDS.602_mRNA and bin11_IDBA_re-assembly_contigs.fa_assembly.RAST.CDS.602.
- L-Serine + Indoleglycerol phosphate → H2O + L-Tryptophan + Glyceraldehyde3-phosphate in the cytosol. L-serine hydro-lyase [adding 1-C-(indol-3-yl)glycerol 3-phosphate; L-tryptophan and glyceraldehyde-3-phosphate-forming] (EC 4.2.1.20), encoded by bin11_IDBA_re-assembly_contigs.fa_assembly.RAST.CDS.76 and bin11_IDBA_re-assembly_contigs.fa_assembly.RAST.CDS.75 and bin11_IDBA_re-assembly_contigs.fa_assembly.RAST.CDS.75_mRNA and bin11_IDBA_re-assembly_contigs.fa_assembly.RAST.CDS.76_mRNA.
- NAD + 3-Phosphoglycerate ⇌ NADH + H+ + 3-Phosphonooxypyruvate in the cytosol. 3-Phospho-D-glycerate:NAD+ 2-oxidoreductase (EC 1.1.1.95), encoded by bin11_IDBA_re-assembly_contigs.fa_assembly.RAST.CDS.337 and bin11_IDBA_re-assembly_contigs.fa_assembly.RAST.CDS.337_mRNA.
- ATP + L-Homoserine → ADP + H+ + O-Phospho-L-homoserine in the cytosol. ATP:L-homoserine O-phosphotransferase (EC 2.7.1.39), no gene assigned.
- H2O + O-Phospho-L-homoserine → Phosphate + L-Threonine in the cytosol. O-phospho-L-homoserine phosphate-lyase (adding water;L-threonine-forming) (EC 4.2.99.2, 4.2.3.1), encoded by bin11_IDBA_re-assembly_contigs.fa_assembly.RAST.CDS.48_mRNA and bin11_IDBA_re-assembly_contigs.fa_assembly.RAST.CDS.48.
- L-Threonine → NH3 + 2-Oxobutyrate in the cytosol. L-threonine ammonia-lyase (2-oxobutanoate-forming) (EC 4.3.1.19), encoded by bin11_IDBA_re-assembly_contigs.fa_assembly.RAST.CDS.484.

Subsystem: Glycine, serine and threonine metabolism